Path2Models BMID000000141851: Biosynthesis of ansamycins
Organism: Opitutus terrae (strain DSM 11246 / PB90-1)
1 reaction and 1 gene.
The model assigns no subsystems; reactions are grouped by the KEGG pathway of their KEGG reaction, so a group may be only a fragment of its pathway. Arrows are two-way because the pipeline did not curate directions.

- sedoheptulose 7-phosphate(2-) + 1-deoxy-1-imino-D-erythrose 4-phosphate <-> 3-amino-3-deoxy-D-fructose 6-phosphate + D-ribose 5-phosphate in the intracellular. sedoheptulose-7-phosphate:D-glyceraldehyde-3-phosphate glycolaldehydetransferase (EC 2.2.1.-, 2.2.1.1), encoded by Oter_3805.